Isolated in Homo sapiens (part 2 of 2)
Subsystem of ecModel (SysBioChalmers/EnzymeConstrained_humanModels), a genome-scale metabolic model of Homo sapiens. It holds 396 reactions and 388 genes.

188. (No101) (HMR_9577No101)
   pmet_HMR_9577 [cytosol] + 0.00028345 prot_Q16539 [extracellular] → ADP [cytosol] + phosphoprotein [cytosol]
   Genes: MAPK14

189. (No102) (HMR_9577No102)
   pmet_HMR_9577 [cytosol] + 1.7361 prot_Q15208 [extracellular] → ADP [cytosol] + phosphoprotein [cytosol]
   Genes: STK38

190. (No103) (HMR_9577No103)
   pmet_HMR_9577 [cytosol] + 1.7361 prot_Q9UPZ9 [extracellular] → ADP [cytosol] + phosphoprotein [cytosol]
   Genes: CILK1

191. (No104) (HMR_9577No104)
   pmet_HMR_9577 [cytosol] + 1.7361 prot_Q13523 [extracellular] → ADP [cytosol] + phosphoprotein [cytosol]
   Genes: PRP4K

192. (No105) (HMR_9577No105)
   5.291e-05 prot_P33981 [extracellular] + pmet_HMR_9577 [cytosol] → ADP [cytosol] + phosphoprotein [cytosol]
   Genes: TTK

193. (No106) (HMR_9577No106)
   pmet_HMR_9577 [cytosol] + 2.1368e-06 prot_Q9Y5P4 [extracellular] → ADP [cytosol] + phosphoprotein [cytosol]
   Genes: CERT1

194. (No107) (HMR_9577No107)
   5.291e-05 prot_Q9HAZ1 [extracellular] + pmet_HMR_9577 [cytosol] → ADP [cytosol] + phosphoprotein [cytosol]
   Genes: CLK4

195. (No108) (HMR_9577No108)
   pmet_HMR_9577 [cytosol] + 1.7361 prot_P48729 [extracellular] → ADP [cytosol] + phosphoprotein [cytosol]
   Genes: CSNK1A1

196. (No109) (HMR_9577No109)
   pmet_HMR_9577 [cytosol] + 2.1368e-06 prot_P13861 [extracellular] → ADP [cytosol] + phosphoprotein [cytosol]
   Genes: PRKAR2A

197. (No110) (HMR_9577No110)
   pmet_HMR_9577 [cytosol] + 1.7361 prot_Q8NG66 [extracellular] → ADP [cytosol] + phosphoprotein [cytosol]
   Genes: NEK11

198. (No111) (HMR_9577No111)
   pmet_HMR_9577 [cytosol] + 1.7361 prot_Q16644 [extracellular] → ADP [cytosol] + phosphoprotein [cytosol]
   Genes: MAPKAPK3

199. (No112) (HMR_9577No112)
   pmet_HMR_9577 [cytosol] + 2.8058e-05 prot_Q13705 [extracellular] → ADP [cytosol] + phosphoprotein [cytosol]
   Genes: ACVR2B

200. (No113) (HMR_9577No113)
   pmet_HMR_9577 [cytosol] + 1.7361 prot_P51957 [extracellular] → ADP [cytosol] + phosphoprotein [cytosol]
   Genes: NEK4

201. (No114) (HMR_9577No114)
   pmet_HMR_9577 [cytosol] + 2.8058e-05 prot_Q04771 [extracellular] → ADP [cytosol] + phosphoprotein [cytosol]
   Genes: ACVR1

202. (No115) (HMR_9577No115)
   pmet_HMR_9577 [cytosol] + 5.0505e-06 prot_O75716 [extracellular] → ADP [cytosol] + phosphoprotein [cytosol]
   Genes: STK16

203. (No116) (HMR_9577No116)
   pmet_HMR_9577 [cytosol] + 1.7361 prot_Q96RG2 [extracellular] → ADP [cytosol] + phosphoprotein [cytosol]
   Genes: PASK

204. (No117) (HMR_9577No117)
   pmet_HMR_9577 [cytosol] + 1.7361 prot_O00506 [extracellular] → ADP [cytosol] + phosphoprotein [cytosol]
   Genes: STK25

205. (No118) (HMR_9577No118)
   pmet_HMR_9577 [cytosol] + 2.8058e-05 prot_O94806 [extracellular] → ADP [cytosol] + phosphoprotein [cytosol]
   Genes: PRKD3

206. (No119) (HMR_9577No119)
   pmet_HMR_9577 [cytosol] + 1.7361 prot_Q2M2I8 [extracellular] → ADP [cytosol] + phosphoprotein [cytosol]
   Genes: AAK1

207. (No120) (HMR_9577No120)
   pmet_HMR_9577 [cytosol] + 1.7361 prot_Q9Y243 [extracellular] → ADP [cytosol] + phosphoprotein [cytosol]
   Genes: AKT3

208. (No121) (HMR_9577No121)
   pmet_HMR_9577 [cytosol] + 0.00099206 prot_Q07002 [extracellular] → ADP [cytosol] + phosphoprotein [cytosol]
   Genes: CDK18

209. (No122) (HMR_9577No122)
   pmet_HMR_9577 [cytosol] + 1.7361 prot_P51955 [extracellular] → ADP [cytosol] + phosphoprotein [cytosol]
   Genes: NEK2

210. (No123) (HMR_9577No123)
   pmet_HMR_9577 [cytosol] + 1.7361 prot_Q15418 [extracellular] → ADP [cytosol] + phosphoprotein [cytosol]
   Genes: RPS6KA1

211. (No124) (HMR_9577No124)
   pmet_HMR_9577 [cytosol] + 1.7361 prot_Q15831 [extracellular] → ADP [cytosol] + phosphoprotein [cytosol]
   Genes: STK11

212. (No125) (HMR_9577No125)
   pmet_HMR_9577 [cytosol] + 1.7361 prot_O00141 [extracellular] → ADP [cytosol] + phosphoprotein [cytosol]
   Genes: SGK1

213. (No126) (HMR_9577No126)
   pmet_HMR_9577 [cytosol] + 1.7361 prot_Q9HC98 [extracellular] → ADP [cytosol] + phosphoprotein [cytosol]
   Genes: NEK6

214. (No127) (HMR_9577No127)
   pmet_HMR_9577 [cytosol] + 1.7361 prot_Q8TD19 [extracellular] → ADP [cytosol] + phosphoprotein [cytosol]
   Genes: NEK9

215. (No128) (HMR_9577No128)
   pmet_HMR_9577 [cytosol] + 1.7361 prot_Q96GX5 [extracellular] → ADP [cytosol] + phosphoprotein [cytosol]
   Genes: MASTL

216. (No129) (HMR_9577No129)
   pmet_HMR_9577 [cytosol] + 2.8058e-05 prot_P27037 [extracellular] → ADP [cytosol] + phosphoprotein [cytosol]
   Genes: ACVR2A

217. (No130) (HMR_9577No130)
   pmet_HMR_9577 [cytosol] + 1.7361 prot_O14578 [extracellular] → ADP [cytosol] + phosphoprotein [cytosol]
   Genes: CIT

218. (No131) (HMR_9577No131)
   pmet_HMR_9577 [cytosol] + 2.8058e-05 prot_Q16512 [extracellular] → ADP [cytosol] + phosphoprotein [cytosol]
   Genes: PKN1

219. (No132) (HMR_9577No132)
   pmet_HMR_9577 [cytosol] + 0.00099206 prot_P24941 [extracellular] → ADP [cytosol] + phosphoprotein [cytosol]
   Genes: CDK2

220. (No133) (HMR_9577No133)
   pmet_HMR_9577 [cytosol] + 2.8058e-05 prot_Q8NER5 [extracellular] → ADP [cytosol] + phosphoprotein [cytosol]
   Genes: ACVR1C

221. (No134) (HMR_9577No134)
   pmet_HMR_9577 [cytosol] + 1.7361 prot_Q9BRS2 [extracellular] → ADP [cytosol] + phosphoprotein [cytosol]
   Genes: RIOK1

222. (No135) (HMR_9577No135)
   pmet_HMR_9577 [cytosol] + 2.1368e-06 prot_P35269 [extracellular] → ADP [cytosol] + phosphoprotein [cytosol]
   Genes: GTF2F1

223. (No136) (HMR_9577No136)
   pmet_HMR_9577 [cytosol] + 1.7361 prot_Q8TDR2 [extracellular] → ADP [cytosol] + phosphoprotein [cytosol]
   Genes: STK35

224. (No137) (HMR_9577No137)
   pmet_HMR_9577 [cytosol] + 1.7361 prot_Q96J92 [extracellular] → ADP [cytosol] + phosphoprotein [cytosol]
   Genes: WNK4

225. (No138) (HMR_9577No138)
   0.003268 prot_P36507 [extracellular] + pmet_HMR_9577 [cytosol] → ADP [cytosol] + phosphoprotein [cytosol]
   Genes: MAP2K2

226. (No139) (HMR_9577No139)
   5.291e-05 prot_Q92630 [extracellular] + pmet_HMR_9577 [cytosol] → ADP [cytosol] + phosphoprotein [cytosol]
   Genes: DYRK2

227. (No140) (HMR_9577No140)
   pmet_HMR_9577 [cytosol] + 1.7361 prot_Q99640 [extracellular] → ADP [cytosol] + phosphoprotein [cytosol]
   Genes: PKMYT1

228. (No141) (HMR_9577No141)
   pmet_HMR_9577 [cytosol] + 1.7361 prot_Q9P2K8 [extracellular] → ADP [cytosol] + phosphoprotein [cytosol]
   Genes: EIF2AK4

229. (No142) (HMR_9577No142)
   pmet_HMR_9577 [cytosol] + 2.1368e-06 prot_P14314 [extracellular] → ADP [cytosol] + phosphoprotein [cytosol]
   Genes: PRKCSH

230. (No143) (HMR_9577No143)
   pmet_HMR_9577 [cytosol] + 1.7361 prot_O96013 [extracellular] → ADP [cytosol] + phosphoprotein [cytosol]
   Genes: PAK4

231. (No144) (HMR_9577No144)
   pmet_HMR_9577 [cytosol] + 0.0010684 prot_Q02779 [extracellular] → ADP [cytosol] + phosphoprotein [cytosol]
   Genes: MAP3K10

232. (No145) (HMR_9577No145)
   2.8058e-05 prot_Q6P2M8 [extracellular] + pmet_HMR_9577 [cytosol] → ADP [cytosol] + phosphoprotein [cytosol]
   Genes: PNCK

233. (No146) (HMR_9577No146)
   pmet_HMR_9577 [cytosol] + 1.7361 prot_O95835 [extracellular] → ADP [cytosol] + phosphoprotein [cytosol]
   Genes: LATS1

234. (No147) (HMR_9577No147)
   pmet_HMR_9577 [cytosol] + 2.1368e-06 prot_O43741 [extracellular] → ADP [cytosol] + phosphoprotein [cytosol]
   Genes: PRKAB2

235. (No148) (HMR_9577No148)
   pmet_HMR_9577 [cytosol] + 1.7361 prot_Q13131 [extracellular] → ADP [cytosol] + phosphoprotein [cytosol]
   Genes: PRKAA1

236. (No149) (HMR_9577No149)
   pmet_HMR_9577 [cytosol] + 5.291e-05 prot_Q6XUX3 [extracellular] → ADP [cytosol] + phosphoprotein [cytosol]
   Genes: DSTYK

237. (No150) (HMR_9577No150)
   pmet_HMR_9577 [cytosol] + 1.7361 prot_P78368 [extracellular] → ADP [cytosol] + phosphoprotein [cytosol]
   Genes: CSNK1G2

238. (No151) (HMR_9577No151)
   pmet_HMR_9577 [cytosol] + 0.00099206 prot_P50613 [extracellular] → ADP [cytosol] + phosphoprotein [cytosol]
   Genes: CDK7

239. (No152) (HMR_9577No152)
   pmet_HMR_9577 [cytosol] + 2.1368e-06 prot_O43187 [extracellular] → ADP [cytosol] + phosphoprotein [cytosol]
   Genes: IRAK2

240. (No153) (HMR_9577No153)
   pmet_HMR_9577 [cytosol] + 2.8058e-05 prot_Q14012 [extracellular] → ADP [cytosol] + phosphoprotein [cytosol]
   Genes: CAMK1

241. (No154) (HMR_9577No154)
   pmet_HMR_9577 [cytosol] + 1.7361 prot_O75116 [extracellular] → ADP [cytosol] + phosphoprotein [cytosol]
   Genes: ROCK2

242. (No155) (HMR_9577No155)
   pmet_HMR_9577 [cytosol] + 1.7361 prot_Q9P289 [extracellular] → ADP [cytosol] + phosphoprotein [cytosol]
   Genes: STK26

243. (No156) (HMR_9577No156)
   pmet_HMR_9577 [cytosol] + 1.7361 prot_Q9H2K8 [extracellular] → ADP [cytosol] + phosphoprotein [cytosol]
   Genes: TAOK3

244. (No157) (HMR_9577No157)
   pmet_HMR_9577 [cytosol] + 1.7361 prot_P78362 [extracellular] → ADP [cytosol] + phosphoprotein [cytosol]
   Genes: SRPK2

245. (No158) (HMR_9577No158)
   pmet_HMR_9577 [cytosol] + 0.0010684 prot_O43318 [extracellular] → ADP [cytosol] + phosphoprotein [cytosol]
   Genes: MAP3K7

246. (No159) (HMR_9577No159)
   pmet_HMR_9577 [cytosol] + 2.8058e-05 prot_Q16671 [extracellular] → ADP [cytosol] + phosphoprotein [cytosol]
   Genes: AMHR2

247. (No160) (HMR_9577No160)
   pmet_HMR_9577 [cytosol] + 0.00099206 prot_P11802 [extracellular] → ADP [cytosol] + phosphoprotein [cytosol]
   Genes: CDK4

248. (No161) (HMR_9577No161)
   pmet_HMR_9577 [cytosol] + 2.8058e-05 prot_P36896 [extracellular] → ADP [cytosol] + phosphoprotein [cytosol]
   Genes: ACVR1B

249. (No162) (HMR_9577No162)
   pmet_HMR_9577 [cytosol] + 1.7361 prot_P51956 [extracellular] → ADP [cytosol] + phosphoprotein [cytosol]
   Genes: NEK3

250. (No163) (HMR_9577No163)
   pmet_HMR_9577 [cytosol] + 1.7361 prot_Q96S38 [extracellular] → ADP [cytosol] + phosphoprotein [cytosol]
   Genes: RPS6KC1

251. (No164) (HMR_9577No164)
   pmet_HMR_9577 [cytosol] + 0.00099206 prot_P50750 [extracellular] → ADP [cytosol] + phosphoprotein [cytosol]
   Genes: CDK9

252. (No165) (HMR_9577No165)
   pmet_HMR_9577 [cytosol] + 2.1368e-06 prot_O43172 [extracellular] → ADP [cytosol] + phosphoprotein [cytosol]
   Genes: PRPF4

253. (No166) (HMR_9577No166)
   pmet_HMR_9577 [cytosol] + 1.7361 prot_P11309 [extracellular] → ADP [cytosol] + phosphoprotein [cytosol]
   Genes: PIM1

254. (No167) (HMR_9577No167)
   pmet_HMR_9577 [cytosol] + 1.7361 prot_Q13546 [extracellular] → ADP [cytosol] + phosphoprotein [cytosol]
   Genes: RIPK1

255. (No168) (HMR_9577No168)
   pmet_HMR_9577 [cytosol] + 1.7361 prot_Q96PY6 [extracellular] → ADP [cytosol] + phosphoprotein [cytosol]
   Genes: NEK1

256. (No169) (HMR_9577No169)
   0.003268 prot_Q13163 [extracellular] + pmet_HMR_9577 [cytosol] → ADP [cytosol] + phosphoprotein [cytosol]
   Genes: MAP2K5

257. (No170) (HMR_9577No170)
   pmet_HMR_9577 [cytosol] + 0.00099206 prot_Q96Q40 [extracellular] → ADP [cytosol] + phosphoprotein [cytosol]
   Genes: CDK15

258. (No171) (HMR_9577No171)
   pmet_HMR_9577 [cytosol] + 2.8058e-05 prot_O00238 [extracellular] → ADP [cytosol] + phosphoprotein [cytosol]
   Genes: BMPR1B

259. (No172) (HMR_9577No172)
   pmet_HMR_9577 [cytosol] + 1.7361 prot_Q9NSY1 [extracellular] → ADP [cytosol] + phosphoprotein [cytosol]
   Genes: BMP2K

260. (No173) (HMR_9577No173)
   pmet_HMR_9577 [cytosol] + 0.00099206 prot_Q92772 [extracellular] → ADP [cytosol] + phosphoprotein [cytosol]
   Genes: CDKL2

261. (No174) (HMR_9577No174)
   pmet_HMR_9577 [cytosol] + 0.0010684 prot_Q12852 [extracellular] → ADP [cytosol] + phosphoprotein [cytosol]
   Genes: MAP3K12

262. (No175) (HMR_9577No175)
   pmet_HMR_9577 [cytosol] + 1.7361 prot_Q6SA08 [extracellular] → ADP [cytosol] + phosphoprotein [cytosol]
   Genes: TSSK4

263. (No176) (HMR_9577No176)
   pmet_HMR_9577 [cytosol] + 1.7361 prot_Q6PHR2 [extracellular] → ADP [cytosol] + phosphoprotein [cytosol]
   Genes: ULK3

264. (No177) (HMR_9577No177)
   pmet_HMR_9577 [cytosol] + 1.7361 prot_O15530 [extracellular] → ADP [cytosol] + phosphoprotein [cytosol]
   Genes: PDPK1

265. (No178) (HMR_9577No178)
   pmet_HMR_9577 [cytosol] + 1.7361 prot_Q8N4C8 [extracellular] → ADP [cytosol] + phosphoprotein [cytosol]
   Genes: MINK1

266. (No179) (HMR_9577No179)
   pmet_HMR_9577 [cytosol] + 1.7361 prot_P48730 [extracellular] → ADP [cytosol] + phosphoprotein [cytosol]
   Genes: CSNK1D

267. (No180) (HMR_9577No180)
   pmet_HMR_9577 [cytosol] + 1.7361 prot_P31749 [extracellular] → ADP [cytosol] + phosphoprotein [cytosol]
   Genes: AKT1

268. (No181) (HMR_9577No181)
   pmet_HMR_9577 [cytosol] + 0.020042 prot_O00444 [extracellular] → ADP [cytosol] + phosphoprotein [cytosol]
   Genes: PLK4

269. (No182) (HMR_9577No182)
   pmet_HMR_9577 [cytosol] + 0.0010684 prot_O95382 [extracellular] → ADP [cytosol] + phosphoprotein [cytosol]
   Genes: MAP3K6

270. (No183) (HMR_9577No183)
   pmet_HMR_9577 [cytosol] + 1.4172e-05 prot_P22694 [extracellular] → ADP [cytosol] + phosphoprotein [cytosol]
   Genes: PRKACB

271. (No184) (HMR_9577No184)
   5.291e-05 prot_O43781 [extracellular] + pmet_HMR_9577 [cytosol] → ADP [cytosol] + phosphoprotein [cytosol]
   Genes: DYRK3

272. (No185) (HMR_9577No185)
   pmet_HMR_9577 [cytosol] + 1.7361 prot_Q5VT25 [extracellular] → ADP [cytosol] + phosphoprotein [cytosol]
   Genes: CDC42BPA

273. (No186) (HMR_9577No186)
   pmet_HMR_9577 [cytosol] + 2.8058e-05 prot_Q13557 [extracellular] → ADP [cytosol] + phosphoprotein [cytosol]
   Genes: CAMK2D

274. (No187) (HMR_9577No187)
   pmet_HMR_9577 [cytosol] + 0.020042 prot_Q9NYY3 [extracellular] → ADP [cytosol] + phosphoprotein [cytosol]
   Genes: PLK2

275. (No188) (HMR_9577No188)
   pmet_HMR_9577 [cytosol] + 1.7361 prot_Q86UE8 [extracellular] → ADP [cytosol] + phosphoprotein [cytosol]
   Genes: TLK2

276. (No189) (HMR_9577No189)
   pmet_HMR_9577 [cytosol] + 1.7361 prot_O14936 [extracellular] → ADP [cytosol] + phosphoprotein [cytosol]
   Genes: CASK

277. (No190) (HMR_9577No190)
   pmet_HMR_9577 [cytosol] + 1.7361 prot_P21675 [extracellular] → ADP [cytosol] + phosphoprotein [cytosol]
   Genes: TAF1

278. (No191) (HMR_9577No191)
   pmet_HMR_9577 [cytosol] + 2.8058e-05 prot_Q13555 [extracellular] → ADP [cytosol] + phosphoprotein [cytosol]
   Genes: CAMK2G

279. (No192) (HMR_9577No192)
   pmet_HMR_9577 [cytosol] + 1.7361 prot_Q13153 [extracellular] → ADP [cytosol] + phosphoprotein [cytosol]
   Genes: PAK1

280. (No193) (HMR_9577No193)
   pmet_HMR_9577 [cytosol] + 1.7361 prot_Q13315 [extracellular] → ADP [cytosol] + phosphoprotein [cytosol]
   Genes: ATM

281. (No194) (HMR_9577No194)
   pmet_HMR_9577 [cytosol] + 1.7361 prot_O14757 [extracellular] → ADP [cytosol] + phosphoprotein [cytosol]
   Genes: CHEK1

282. (No195) (HMR_9577No195)
   pmet_HMR_9577 [cytosol] + 1.7361 prot_Q9UL54 [extracellular] → ADP [cytosol] + phosphoprotein [cytosol]
   Genes: TAOK2

283. (No196) (HMR_9577No196)
   pmet_HMR_9577 [cytosol] + 1.7361 prot_Q9NRM7 [extracellular] → ADP [cytosol] + phosphoprotein [cytosol]
   Genes: LATS2

284. (No197) (HMR_9577No197)
   pmet_HMR_9577 [cytosol] + 1.7361 prot_Q9Y6M4 [extracellular] → ADP [cytosol] + phosphoprotein [cytosol]
   Genes: CSNK1G3

285. (No198) (HMR_9577No198)
   pmet_HMR_9577 [cytosol] + 1.7361 prot_Q8TDX7 [extracellular] → ADP [cytosol] + phosphoprotein [cytosol]
   Genes: NEK7

286. (No199) (HMR_9577No199)
   pmet_HMR_9577 [cytosol] + 1.7361 prot_Q8TAS1 [extracellular] → ADP [cytosol] + phosphoprotein [cytosol]
   Genes: UHMK1

287. (No200) (HMR_9577No200)
   pmet_HMR_9577 [cytosol] + 2.8058e-05 prot_Q16566 [extracellular] → ADP [cytosol] + phosphoprotein [cytosol]
   Genes: CAMK4

288. (No201) (HMR_9577No201)
   pmet_HMR_9577 [cytosol] + 1.7361 prot_Q9NY57 [extracellular] → ADP [cytosol] + phosphoprotein [cytosol]
   Genes: STK32B

289. (No202) (HMR_9577No202)
   pmet_HMR_9577 [cytosol] + 2.8058e-05 prot_P17252 [extracellular] → ADP [cytosol] + phosphoprotein [cytosol]
   Genes: PRKCA

290. (No203) (HMR_9577No203)
   pmet_HMR_9577 [cytosol] + 1.7361 prot_Q38SD2 [extracellular] → ADP [cytosol] + phosphoprotein [cytosol]
   Genes: LRRK1

291. (No204) (HMR_9577No204)
   pmet_HMR_9577 [cytosol] + 1.7361 prot_Q9UKE5 [extracellular] → ADP [cytosol] + phosphoprotein [cytosol]
   Genes: TNIK

292. (No205) (HMR_9577No205)
   pmet_HMR_9577 [cytosol] + 0.00099206 prot_Q8IZL9 [extracellular] → ADP [cytosol] + phosphoprotein [cytosol]
   Genes: CDK20

293. (No206) (HMR_9577No206)
   pmet_HMR_9577 [cytosol] + 1.7361 prot_O60566 [extracellular] → ADP [cytosol] + phosphoprotein [cytosol]
   Genes: BUB1B

294. (No207) (HMR_9577No207)
   pmet_HMR_9577 [cytosol] + 1.7361 prot_Q96Q15 [extracellular] → ADP [cytosol] + phosphoprotein [cytosol]
   Genes: SMG1

295. (No208) (HMR_9577No208)
   5.291e-05 prot_Q13627 [extracellular] + pmet_HMR_9577 [cytosol] → ADP [cytosol] + phosphoprotein [cytosol]
   Genes: DYRK1A

296. (No209) (HMR_9577No209)
   pmet_HMR_9577 [cytosol] + 1.7361 prot_Q9BXM7 [extracellular] → ADP [cytosol] + phosphoprotein [cytosol]
   Genes: PINK1

297. (No210) (HMR_9577No210)
   pmet_HMR_9577 [cytosol] + 1.7361 prot_P11801 [extracellular] → ADP [cytosol] + phosphoprotein [cytosol]
   Genes: PSKH1

298. (No211) (HMR_9577No211)
   pmet_HMR_9577 [cytosol] + 1.7361 prot_O60229 [extracellular] → ADP [cytosol] + phosphoprotein [cytosol]
   Genes: KALRN

299. (No212) (HMR_9577No212)
   pmet_HMR_9577 [cytosol] + 2.8058e-05 prot_Q6P5Z2 [extracellular] → ADP [cytosol] + phosphoprotein [cytosol]
   Genes: PKN3

300. (No213) (HMR_9577No213)
   pmet_HMR_9577 [cytosol] + 1.7361 prot_Q8TDC3 [extracellular] → ADP [cytosol] + phosphoprotein [cytosol]
   Genes: BRSK1

301. (No214) (HMR_9577No214)
   pmet_HMR_9577 [cytosol] + 1.7361 prot_Q7L7X3 [extracellular] → ADP [cytosol] + phosphoprotein [cytosol]
   Genes: TAOK1

302. (No215) (HMR_9577No215)
   pmet_HMR_9577 [cytosol] + 1.7361 prot_Q9Y2K2 [extracellular] → ADP [cytosol] + phosphoprotein [cytosol]
   Genes: SIK3

303. (No216) (HMR_9577No216)
   pmet_HMR_9577 [cytosol] + 1.7361 prot_Q86SG6 [extracellular] → ADP [cytosol] + phosphoprotein [cytosol]
   Genes: NEK8

304. (No217) (HMR_9577No217)
   pmet_HMR_9577 [cytosol] + 1.7361 prot_O75676 [extracellular] → ADP [cytosol] + phosphoprotein [cytosol]
   Genes: RPS6KA4

305. (No218) (HMR_9577No218)
   pmet_HMR_9577 [cytosol] + 1.7361 prot_Q96PN8 [extracellular] → ADP [cytosol] + phosphoprotein [cytosol]
   Genes: TSSK3

306. (No219) (HMR_9577No219)
   pmet_HMR_9577 [cytosol] + 1.7361 prot_P49137 [extracellular] → ADP [cytosol] + phosphoprotein [cytosol]
   Genes: MAPKAPK2

307. (No220) (HMR_9577No220)
   pmet_HMR_9577 [cytosol] + 1.7361 prot_Q86Z02 [extracellular] → ADP [cytosol] + phosphoprotein [cytosol]
   Genes: HIPK1

308. (No221) (HMR_9577No221)
   pmet_HMR_9577 [cytosol] + 1.7361 prot_Q9NRP7 [extracellular] → ADP [cytosol] + phosphoprotein [cytosol]
   Genes: STK36

309. (No222) (HMR_9577No222)
   pmet_HMR_9577 [cytosol] + 2.8058e-05 prot_P41743 [extracellular] → ADP [cytosol] + phosphoprotein [cytosol]
   Genes: PRKCI

310. (No223) (HMR_9577No223)
   pmet_HMR_9577 [cytosol] + 1.7361 prot_Q9NRH2 [extracellular] → ADP [cytosol] + phosphoprotein [cytosol]
   Genes: SNRK

311. (No224) (HMR_9577No224)
   pmet_HMR_9577 [cytosol] + 5.0505e-06 prot_Q05655 [extracellular] → ADP [cytosol] + phosphoprotein [cytosol]
   Genes: PRKCD

312. (No225) (HMR_9577No225)
   pmet_HMR_9577 [cytosol] + 1.7361 prot_Q9UEE5 [extracellular] → ADP [cytosol] + phosphoprotein [cytosol]
   Genes: STK17A

313. (No226) (HMR_9577No226)
   pmet_HMR_9577 [cytosol] + 1.7361 prot_Q00535 [extracellular] → ADP [cytosol] + phosphoprotein [cytosol]
   Genes: CDK5

314. (No227) (HMR_9577No227)
   pmet_HMR_9577 [cytosol] + 2.8058e-05 prot_Q14296 [extracellular] → ADP [cytosol] + phosphoprotein [cytosol]
   Genes: FASTK

315. (No228) (HMR_9577No228)
   pmet_HMR_9577 [cytosol] + 1.7361 prot_Q9Y3S1 [extracellular] → ADP [cytosol] + phosphoprotein [cytosol]
   Genes: WNK2

316. (No229) (HMR_9577No229)
   pmet_HMR_9577 [cytosol] + 5.0505e-06 prot_Q14680 [extracellular] → ADP [cytosol] + phosphoprotein [cytosol]
   Genes: MELK

317. (No230) (HMR_9577No230)
   pmet_HMR_9577 [cytosol] + 1.7361 prot_Q86UX6 [extracellular] → ADP [cytosol] + phosphoprotein [cytosol]
   Genes: STK32C

318. (No231) (HMR_9577No231)
   pmet_HMR_9577 [cytosol] + 1.7361 prot_Q13418 [extracellular] → ADP [cytosol] + phosphoprotein [cytosol]
   Genes: ILK

319. (No232) (HMR_9577No232)
   pmet_HMR_9577 [cytosol] + 5.0505e-06 prot_P30291 [extracellular] → ADP [cytosol] + phosphoprotein [cytosol]
   Genes: WEE1

320. (No233) (HMR_9577No233)
   pmet_HMR_9577 [cytosol] + 0.00028345 prot_Q13164 [extracellular] → ADP [cytosol] + phosphoprotein [cytosol]
   Genes: MAPK7

321. (No234) (HMR_9577No234)
   pmet_HMR_9577 [cytosol] + 2.8058e-05 prot_P05771 [extracellular] → ADP [cytosol] + phosphoprotein [cytosol]
   Genes: PRKCB

322. (No235) (HMR_9577No235)
   pmet_HMR_9577 [cytosol] + 0.020042 prot_P53350 [extracellular] → ADP [cytosol] + phosphoprotein [cytosol]
   Genes: PLK1

323. (No236) (HMR_9577No236)
   pmet_HMR_9577 [cytosol] + 0.00099206 prot_Q9NYV4 [extracellular] → ADP [cytosol] + phosphoprotein [cytosol]
   Genes: CDK12

324. (No237) (HMR_9577No237)
   pmet_HMR_9577 [cytosol] + 1.7361 prot_O43293 [extracellular] → ADP [cytosol] + phosphoprotein [cytosol]
   Genes: DAPK3

325. (No238) (HMR_9577No238)
   pmet_HMR_9577 [cytosol] + 1.7361 prot_Q96C45 [extracellular] → ADP [cytosol] + phosphoprotein [cytosol]
   Genes: ULK4

326. (No239) (HMR_9577No239)
   pmet_HMR_9577 [cytosol] + 1.7361 prot_Q12851 [extracellular] → ADP [cytosol] + phosphoprotein [cytosol]
   Genes: MAP4K2

327. (No240) (HMR_9577No240)
   0.003268 prot_Q96KB5 [extracellular] + pmet_HMR_9577 [cytosol] → ADP [cytosol] + phosphoprotein [cytosol]
   Genes: PBK

328. (No241) (HMR_9577No241)
   pmet_HMR_9577 [cytosol] + 2.1368e-06 prot_Q8NB16 [extracellular] → ADP [cytosol] + phosphoprotein [cytosol]
   Genes: MLKL

329. (No242) (HMR_9577No242)
   0.003268 prot_Q02750 [extracellular] + pmet_HMR_9577 [cytosol] → ADP [cytosol] + phosphoprotein [cytosol]
   Genes: MAP2K1

330. (No243) (HMR_9577No243)
   pmet_HMR_9577 [cytosol] + 1.7361 prot_Q9HCP0 [extracellular] → ADP [cytosol] + phosphoprotein [cytosol]
   Genes: CSNK1G1

331. (No244) (HMR_9577No244)
   pmet_HMR_9577 [cytosol] + 1.7361 prot_Q8WU08 [extracellular] → ADP [cytosol] + phosphoprotein [cytosol]
   Genes: STK32A

332. (No245) (HMR_9577No245)
   pmet_HMR_9577 [cytosol] + 1.7361 prot_O43683 [extracellular] → ADP [cytosol] + phosphoprotein [cytosol]
   Genes: BUB1

333. (No246) (HMR_9577No246)
   pmet_HMR_9577 [cytosol] + 0.0010684 prot_Q9Y2U5 [extracellular] → ADP [cytosol] + phosphoprotein [cytosol]
   Genes: MAP3K2

334. (No247) (HMR_9577No247)
   pmet_HMR_9577 [cytosol] + 1.7361 prot_Q9H0K1 [extracellular] → ADP [cytosol] + phosphoprotein [cytosol]
   Genes: SIK2

335. (No248) (HMR_9577No248)
   pmet_HMR_9577 [cytosol] + 0.00099206 prot_P06493 [extracellular] → ADP [cytosol] + phosphoprotein [cytosol]
   Genes: CDK1

336. (No249) (HMR_9577No249)
   pmet_HMR_9577 [cytosol] + 1.7361 prot_Q8N568 [extracellular] → ADP [cytosol] + phosphoprotein [cytosol]
   Genes: DCLK2

337. (No250) (HMR_9577No250)
   pmet_HMR_9577 [cytosol] + 2.8058e-05 prot_Q02156 [extracellular] → ADP [cytosol] + phosphoprotein [cytosol]
   Genes: PRKCE

338. (No251) (HMR_9577No251)
   pmet_HMR_9577 [cytosol] + 1.7361 prot_Q9NZJ5 [extracellular] → ADP [cytosol] + phosphoprotein [cytosol]
   Genes: EIF2AK3

339. (No252) (HMR_9577No252)
   pmet_HMR_9577 [cytosol] + 1.7361 prot_Q96S44 [extracellular] → ADP [cytosol] + phosphoprotein [cytosol]
   Genes: TP53RK

340. (No253) (HMR_9577No253)
   pmet_HMR_9577 [cytosol] + 1.7361 prot_O95747 [extracellular] → ADP [cytosol] + phosphoprotein [cytosol]
   Genes: OXSR1

341. (No254) (HMR_9577No254)
   pmet_HMR_9577 [cytosol] + 0.0010684 prot_Q16584 [extracellular] → ADP [cytosol] + phosphoprotein [cytosol]
   Genes: MAP3K11

342. (No255) (HMR_9577No255)
   pmet_HMR_9577 [cytosol] + 0.020042 prot_Q9H4B4 [extracellular] → ADP [cytosol] + phosphoprotein [cytosol]
   Genes: PLK3

343. (No256) (HMR_9577No256)
   pmet_HMR_9577 [cytosol] + 1.7361 prot_Q8IWQ3 [extracellular] → ADP [cytosol] + phosphoprotein [cytosol]
   Genes: BRSK2

344. (No257) (HMR_9577No257)
   pmet_HMR_9577 [cytosol] + 1.7361 prot_Q13535 [extracellular] → ADP [cytosol] + phosphoprotein [cytosol]
   Genes: ATR

345. (No258) (HMR_9577No258)
   pmet_HMR_9577 [cytosol] + 1.7361 prot_Q9UBS0 [extracellular] → ADP [cytosol] + phosphoprotein [cytosol]
   Genes: RPS6KB2

346. (No259) (HMR_9577No259)
   5.291e-05 prot_P49760 [extracellular] + pmet_HMR_9577 [cytosol] → ADP [cytosol] + phosphoprotein [cytosol]
   Genes: CLK2

347. (No260) (HMR_9577No260)
   pmet_HMR_9577 [cytosol] + 1.7361 prot_O75385 [extracellular] → ADP [cytosol] + phosphoprotein [cytosol]
   Genes: ULK1

348. (No261) (HMR_9577No261)
   pmet_HMR_9577 [cytosol] + 1.7361 prot_P51812 [extracellular] → ADP [cytosol] + phosphoprotein [cytosol]
   Genes: RPS6KA3

349. (No262) (HMR_9577No262)
   pmet_HMR_9577 [cytosol] + 1.7361 prot_O75460 [extracellular] → ADP [cytosol] + phosphoprotein [cytosol]
   Genes: ERN1

350. (No263) (HMR_9577No263)
   pmet_HMR_9577 [cytosol] + 1.7361 prot_O14976 [extracellular] → ADP [cytosol] + phosphoprotein [cytosol]
   Genes: GAK

351. (No264) (HMR_9577No264)
   pmet_HMR_9577 [cytosol] + 1.7361 prot_Q96GD4 [extracellular] → ADP [cytosol] + phosphoprotein [cytosol]
   Genes: AURKB

352. (No265) (HMR_9577No265)
   5.291e-05 prot_P49761 [extracellular] + pmet_HMR_9577 [cytosol] → ADP [cytosol] + phosphoprotein [cytosol]
   Genes: CLK3

353. (No266) (HMR_9577No266)
   pmet_HMR_9577 [cytosol] + 1.7361 prot_Q13177 [extracellular] → ADP [cytosol] + phosphoprotein [cytosol]
   Genes: PAK2

354. (No267) (HMR_9577No267)
   pmet_HMR_9577 [cytosol] + 0.00028345 prot_Q8TD08 [extracellular] → ADP [cytosol] + phosphoprotein [cytosol]
   Genes: MAPK15

355. (No268) (HMR_9577No268)
   pmet_HMR_9577 [cytosol] + 1.7361 prot_Q6ZMQ8 [extracellular] → ADP [cytosol] + phosphoprotein [cytosol]
   Genes: LMTK1

356. (No269) (HMR_9577No269)
   pmet_HMR_9577 [cytosol] + 1.7361 prot_P53671 [extracellular] → ADP [cytosol] + phosphoprotein [cytosol]
   Genes: LIMK2

357. (No270) (HMR_9577No270)
   pmet_HMR_9577 [cytosol] + 1.7361 prot_P57078 [extracellular] → ADP [cytosol] + phosphoprotein [cytosol]
   Genes: RIPK4

358. (No271) (HMR_9577No271)
   pmet_HMR_9577 [cytosol] + 1.7361 prot_Q9UHD2 [extracellular] → ADP [cytosol] + phosphoprotein [cytosol]
   Genes: TBK1

359. (No272) (HMR_9577No272)
   pmet_HMR_9577 [cytosol] + 1.7361 prot_O96017 [extracellular] → ADP [cytosol] + phosphoprotein [cytosol]
   Genes: CHEK2

360. (No273) (HMR_9577No273)
   pmet_HMR_9577 [cytosol] + 1.7361 prot_P51817 [extracellular] → ADP [cytosol] + phosphoprotein [cytosol]
   Genes: PRKX

361. (No274) (HMR_9577No274)
   pmet_HMR_9577 [cytosol] + 1.7361 prot_P51617 [extracellular] → ADP [cytosol] + phosphoprotein [cytosol]
   Genes: IRAK1

362. (No275) (HMR_9577No275)
   pmet_HMR_9577 [cytosol] + 2.8058e-05 prot_Q15139 [extracellular] → ADP [cytosol] + phosphoprotein [cytosol]
   Genes: PRKD1

363. (No276) (HMR_9577No276)
   1.7361 prot_Q9UPE1 [extracellular] + pmet_HMR_9577 [cytosol] → ADP [cytosol] + phosphoprotein [cytosol]
   Genes: SRPK3

364. (No277) (HMR_9577No277)
   pmet_HMR_9577 [cytosol] + 0.00099206 prot_Q15131 [extracellular] → ADP [cytosol] + phosphoprotein [cytosol]
   Genes: CDK10

365. (No278) (HMR_9577No278)
   pmet_HMR_9577 [cytosol] + 0.00028345 prot_Q15759 [extracellular] → ADP [cytosol] + phosphoprotein [cytosol]
   Genes: MAPK11

366. (No279) (HMR_9577No279)
   pmet_HMR_9577 [cytosol] + 1.7361 prot_P11274 [extracellular] → ADP [cytosol] + phosphoprotein [cytosol]
   Genes: BCR

367. (No280) (HMR_9577No280)
   pmet_HMR_9577 [cytosol] + 0.00028345 prot_P53778 [extracellular] → ADP [cytosol] + phosphoprotein [cytosol]
   Genes: MAPK12

368. (No281) (HMR_9577No281)
   pmet_HMR_9577 [cytosol] + 2.1368e-06 prot_P31321 [extracellular] → ADP [cytosol] + phosphoprotein [cytosol]
   Genes: PRKAR1B

369. (No282) (HMR_9577No282)
   pmet_HMR_9577 [cytosol] + 1.7361 prot_Q5S007 [extracellular] → ADP [cytosol] + phosphoprotein [cytosol]
   Genes: LRRK2

370. (No283) (HMR_9577No283)
   pmet_HMR_9577 [cytosol] + 1.7361 prot_Q99570 [extracellular] → ADP [cytosol] + phosphoprotein [cytosol]
   Genes: PIK3R4

371. (No284) (HMR_9577No284)
   pmet_HMR_9577 [cytosol] + 1.7361 prot_P53355 [extracellular] → ADP [cytosol] + phosphoprotein [cytosol]
   Genes: DAPK1

372. (No285) (HMR_9577No285)
   pmet_HMR_9577 [cytosol] + 0.0010684 prot_Q99683 [extracellular] → ADP [cytosol] + phosphoprotein [cytosol]
   Genes: MAP3K5

373. (No286) (HMR_9577No286)
   pmet_HMR_9577 [cytosol] + 1.7361 prot_Q9NWZ3 [extracellular] → ADP [cytosol] + phosphoprotein [cytosol]
   Genes: IRAK4

374. (No287) (HMR_9577No287)
   pmet_HMR_9577 [cytosol] + 1.7361 prot_Q86V86 [extracellular] → ADP [cytosol] + phosphoprotein [cytosol]
   Genes: PIM3

375. (No288) (HMR_9577No288)
   pmet_HMR_9577 [cytosol] + 1.7361 prot_Q9UKI8 [extracellular] → ADP [cytosol] + phosphoprotein [cytosol]
   Genes: TLK1

376. (No289) (HMR_9577No289)
   pmet_HMR_9577 [cytosol] + 1.7361 prot_Q9UEW8 [extracellular] → ADP [cytosol] + phosphoprotein [cytosol]
   Genes: STK39

377. (No290) (HMR_9577No290)
   pmet_HMR_9577 [cytosol] + 1.7361 prot_Q9Y5S2 [extracellular] → ADP [cytosol] + phosphoprotein [cytosol]
   Genes: CDC42BPB

378. (No291) (HMR_9577No291)
   pmet_HMR_9577 [cytosol] + 0.0010684 prot_Q99759 [extracellular] → ADP [cytosol] + phosphoprotein [cytosol]
   Genes: MAP3K3

379. (No292) (HMR_9577No292)
   pmet_HMR_9577 [cytosol] + 2.8058e-05 prot_Q13873 [extracellular] → ADP [cytosol] + phosphoprotein [cytosol]
   Genes: BMPR2

380. (No293) (HMR_9577No293)
   pmet_HMR_9577 [cytosol] + 1.7361 prot_P49842 [extracellular] → ADP [cytosol] + phosphoprotein [cytosol]
   Genes: WHR1

381. (No294) (HMR_9577No294)
   pmet_HMR_9577 [cytosol] + 2.1368e-06 prot_P67870 [extracellular] → ADP [cytosol] + phosphoprotein [cytosol]
   Genes: CSNK2B

382. (No295) (HMR_9577No295)
   pmet_HMR_9577 [cytosol] + 1.7361 prot_Q9Y2H1 [extracellular] → ADP [cytosol] + phosphoprotein [cytosol]
   Genes: STK38L

383. (No296) (HMR_9577No296)
   pmet_HMR_9577 [cytosol] + 1.7361 prot_P49674 [extracellular] → ADP [cytosol] + phosphoprotein [cytosol]
   Genes: CSNK1E

384. (No297) (HMR_9577No297)
   pmet_HMR_9577 [cytosol] + 0.00099206 prot_P21127 [extracellular] → ADP [cytosol] + phosphoprotein [cytosol]
   Genes: CDK11B

385. (No298) (HMR_9577No298)
   pmet_HMR_9577 [cytosol] + 0.00099206 prot_Q00526 [extracellular] → ADP [cytosol] + phosphoprotein [cytosol]
   Genes: CDK3

386. (No299) (HMR_9577No299)
   pmet_HMR_9577 [cytosol] + 1.7361 prot_P78527 [extracellular] → ADP [cytosol] + phosphoprotein [cytosol]
   Genes: PRKDC

387. (No300) (HMR_9577No300)
   pmet_HMR_9577 [cytosol] + 2.8058e-05 prot_Q14164 [extracellular] → ADP [cytosol] + phosphoprotein [cytosol]
   Genes: IKBKE

388. (No51) (HMR_9578No51)
   pmet_HMR_9578 [cytosol] + 1.634e-06 prot_O15297 [extracellular] → [protein] [cytosol] + Pi [cytosol]
   Genes: PPM1D

389. (No52) (HMR_9578No52)
   pmet_HMR_9578 [cytosol] + 1.634e-06 prot_P62136 [extracellular] → [protein] [cytosol] + Pi [cytosol]
   Genes: PPP1CA

390. (No53) (HMR_9578No53)
   1.0767e-06 prot_Q8TE77 [extracellular] + pmet_HMR_9578 [cytosol] → [protein] [cytosol] + Pi [cytosol]
   Genes: SSH3

391. (No54) (HMR_9578No54)
   pmet_HMR_9578 [cytosol] + 1.634e-06 prot_O14595 [extracellular] → [protein] [cytosol] + Pi [cytosol]
   Genes: CTDSP2

392. (No55) (HMR_9578No55)
   pmet_HMR_9578 [cytosol] + 2.8607e-07 prot_P41236 [extracellular] → [protein] [cytosol] + Pi [cytosol]
   Genes: PPP1R2

393. (No56) (HMR_9578No56)
   pmet_HMR_9578 [cytosol] + 1.634e-06 prot_P36873 [extracellular] → [protein] [cytosol] + Pi [cytosol]
   Genes: PPP1CC

394. (No57) (HMR_9578No57)
   1.0767e-06 prot_Q4G0W2 [extracellular] + pmet_HMR_9578 [cytosol] → [protein] [cytosol] + Pi [cytosol]
   Genes: DUSP28

395. (No58) (HMR_9578No58)
   pmet_HMR_9578 [cytosol] + 1.634e-06 prot_P62140 [extracellular] → [protein] [cytosol] + Pi [cytosol]
   Genes: PPP1CB

396. (No59) (HMR_9578No59)
   pmet_HMR_9578 [cytosol] + 1.634e-06 prot_Q96HS1 [extracellular] → [protein] [cytosol] + Pi [cytosol]
   Genes: PGAM5